One subsystem of nies144 (asaldivar93/haematococcus_lacustris), a genome-scale metabolic model of an organism or community that the file does not name: 5 reactions and 3 genes.

1. 3-sulfinopyruvate hydrolase (spontaneous), chloroplast, EC 3.13.1
   3-Sulfinopyruvate + H2O → HSO3 + Pyruvate  (chloroplast)
   MetaNetX MNXR94981

2. 3-sulfinopyruvate hydrolase (spontaneous), mitochondria, EC 3.13.1
   3-Sulfinopyruvate + H2O → HSO3 + Pyruvate  (mitochondrion)
   MetaNetX MNXR94981

3. O3-Acetyl-L-serine acetate-lyase (adding hydrogen sulfide), cytosol, EC 2.5.1.47
   O-Acetyl-L-serine + Thiosulfate → Acetate + H+ + S-Sulfo-L-cysteine  (cytoplasm)
   Genes: GFH05936.1 or GFH16927.1 or GFH22408.1
   Rhea 30891; MetaNetX MNXR95415

4. O3-Acetyl-L-serine acetate-lyase (adding hydrogen sulfide), chloroplast, EC 2.5.1.47
   O-Acetyl-L-serine + Thiosulfate → Acetate + H+ + S-Sulfo-L-cysteine  (chloroplast)
   Genes: GFH16927.1 or GFH22408.1 or GFH05936.1
   Rhea 30891; MetaNetX MNXR95415

5. O3-Acetyl-L-serine acetate-lyase (adding hydrogen sulfide), mitochondria, EC 2.5.1.47
   O-Acetyl-L-serine + Thiosulfate → Acetate + H+ + S-Sulfo-L-cysteine  (mitochondrion)
   Genes: GFH22408.1 or GFH16927.1 or GFH05936.1
   Rhea 30891; MetaNetX MNXR95415

Subsystem: G_Cysteine and methionine metabolism